Aminobenzoate degradation in Corynebacterium striatum
Subsystem of 43770.575 (emmamglass/PATHGENN), a genome-scale metabolic model of Corynebacterium striatum. It holds 3 reactions and 6 genes.
The model file names no subsystems; reactions are grouped by the subsystem or pathway that their identifiers have in BiGG, VMH, KEGG or MetaCyc, so a group may be only a fragment of its pathway.
The model names genes by KEGG entries, such as cstr:CBE89_02000. These are probably homologs, not this organism's own genes.

1. Acylamide aminohydrolase (rxn03869_c), EC 3.5.1.4
   Benzamide + H2O -> Benzoate + NH3  (cytosol)
   Genes: cstr:CBE89_02000 or vei:Veis_0353 or mvq:MYVA_1393 or lagg:B0E33_10030

2. Benzoyl phosphate phosphohydrolase (rxn01034_c), EC 3.6.1.7
   Benzoyl phosphate + H2O -> Phosphate + H+ + Benzoate  (cytosol)
   Genes: cstr:CBE89_05420

3. phenol,NADPH:oxogen oxidoreductase (2-hydroxylating) (rxn00586_c), EC 1.14.13.7
   Phenol + NADPH + O2 + H+ -> Catechol + H2O + NADP  (cytosol)
   Genes: cstr:CBE89_01295

Genes: cstr:CBE89_02000, vei:Veis_0353, mvq:MYVA_1393, lagg:B0E33_10030, cstr:CBE89_05420, cstr:CBE89_01295